One subsystem of Pseudomonas_aeruginosa_BLD18_SEED_model (liaochen1988/Source_code_for_Pseudomonas_Metabolomics_Paper), a genome-scale metabolic model of Pseudomonas aeruginosa: 6 reactions and 5 genes.
The model file names no subsystems; reactions are grouped by the subsystem or pathway that their identifiers have in BiGG, VMH, KEGG or MetaCyc, so a group may be only a fragment of its pathway.

1. ATP:4-amino-5-hydroxymethyl-2-methylpyrimidine 5-phosphotransferase, EC 2.7.1.49
   ATP + Toxopyrimidine <-> ADP + H+ + 4-Amino-5-phosphomethyl-2-methylpyrimidine  (cytosol_0)
   Genes: fig|287.6643.peg.1062

2. ATP:4-amino-2-methyl-5-phosphomethylpyrimidine phosphotransferase, EC 2.7.4.7
   ATP + H+ + 4-Amino-5-phosphomethyl-2-methylpyrimidine <-> ADP + 4-Amino-2-methyl-5-diphosphomethylpyrimidine  (cytosol_0)
   Genes: fig|287.6643.peg.1062

3. 2 methyl 4 amino 5 hydroxymethylpyrimidine diphosphate 4 methyl 5 2 phosphoethyl thiazole 2 methyl 4 aminopyridine 5 methenyltransferase, EC 2.5.1.3
   4-Methyl-5--2-phosphoethyl-thiazole + 4-Amino-2-methyl-5-diphosphomethylpyrimidine <-> PPi + Thiamine phosphate  (cytosol_0)
   Genes: fig|287.6643.peg.1061

4. ATP:thiamin-phosphate phosphotransferase, EC 2.7.4.16
   ATP + H+ + Thiamine phosphate <-> ADP + TPP  (cytosol_0)
   Genes: fig|287.6643.peg.985

5. glycine oxidase, EC 1.4.3.19
   Glycine -> 3 H+ + Iminoglycine  (cytosol_0)
   Genes: fig|287.6643.peg.5435

6. 1-Deoxy-D-xylulose-5-phosphate pyruvate-lyase (carboxylating), EC 2.2.1.7
   Pyruvate + H+ + Glyceraldehyde3-phosphate -> CO2 + 1-deoxy-D-xylulose5-phosphate  (cytosol_0)
   Genes: fig|287.6643.peg.992

Subsystem: Thiamine metabolism